# Degradation of aromatic compounds - Leptospirillum ferriphilum ML-04
KEGG pathway lfi01220
Organism: Leptospirillum ferriphilum ML-04 (Prokaryotes > Bacteria > Nitrospirota > Leptospirillum)
Derived from the reference map by orthology, which does not show that the pathway is active here.
Class: Pathway map

Microorganisms are known to be capable of degrading diverse chemical substances including man-made chemicals in the environment that are mostly aromatic compounds. This diagram illustrates combination patterns of reaction modules for biodegradation of aromatic compounds, consisting of three main types of ring dihydroxylation modules, followed by meta- or ortho-cleavage modules, together with an optional preprocessing module for converting methyl group to carboxyl group on the aromatic ring.

## Reactions
* 2-Carboxy-2,5-dihydro-5-oxofuran-2-acetate => 2-Oxo-2,3-dihydrofuran-5-acetate. 2-Carboxy-2,5-dihydro-5-oxofuran-2-acetate <=> 2-Oxo-2,3-dihydrofuran-5-acetate + CO2 (R03470, EC 4.1.1.44). Catalysed by 4-carboxymuconolactone decarboxylase: LFML04_1828.
* 1-Hydroxymethylnaphthalene => 1-Naphthaldehyde. 1-Hydroxymethylnaphthalene + NAD+ <=> 1-Naphthaldehyde + NADH + H+ (R06917, EC 1.1.1.1). Catalysed by alcohol dehydrogenase, propanol-preferring: LFML04_0384.
* (2-Naphthyl)methanol => 2-Naphthaldehyde. (2-Naphthyl)methanol + NAD+ <=> 2-Naphthaldehyde + NADH + H+ (R06927, EC 1.1.1.1). Catalysed by alcohol dehydrogenase, propanol-preferring: LFML04_0384.
